Model Exported from COBRA Toolbox (emilpaulitz/PCM): Valine, leucine and isoleucine degradation
Organism: an organism or community that the file does not name
6 reactions and 1 gene.

1. L-Leucine:2-oxoglutarate aminotransferase, EC 2.6.1.42
   alpha-Ketoglutarate, 2-Oxoglutarate + L-Leucine + 0.086095 prot_G00851 → Glutamate + 4-Methyl-2-oxopentanoate  (chloroplast)
   Genes: ATCol_0_3G43990
   Rhea 18321, 18322; KEGG R01090; MetaNetX MNXR192685

2. L-Leucine:2-oxoglutarate aminotransferase (reversible), EC 2.6.1.42
   Glutamate + 4-Methyl-2-oxopentanoate + 0.148821 prot_G00851 → alpha-Ketoglutarate, 2-Oxoglutarate + L-Leucine  (chloroplast)
   Genes: ATCol_0_3G43990
   Rhea 18321, 18322; KEGG R01090; MetaNetX MNXR192685

3. L-Valine:2-oxoglutarate aminotransferase, EC 2.6.1.42
   alpha-Ketoglutarate, 2-Oxoglutarate + L-Valine + 0.0846951 prot_G00851 → Glutamate + 3-Methyl-2-oxobutanoate  (chloroplast)
   Genes: ATCol_0_3G43990
   Rhea 24813, 24814; KEGG R01214; MetaNetX MNXR96230

4. L-Valine:2-oxoglutarate aminotransferase (reversible), EC 2.6.1.42
   Glutamate + 3-Methyl-2-oxobutanoate + 0.0598707 prot_G00851 → alpha-Ketoglutarate, 2-Oxoglutarate + L-Valine  (chloroplast)
   Genes: ATCol_0_3G43990
   Rhea 24813, 24814; KEGG R01214; MetaNetX MNXR96230

5. L-Isoleucine:2-oxoglutarate aminotransferase, EC 2.6.1.42
   alpha-Ketoglutarate, 2-Oxoglutarate + H+, proton + L-Isoleucine + 0.0598707 prot_G00851 → Glutamate + (S)-3-Methyl-2-oxopentanoic acid  (chloroplast)
   Genes: ATCol_0_3G43990
   Rhea 24801, 24802; KEGG R02199; MetaNetX MNXR198610

6. L-Isoleucine:2-oxoglutarate aminotransferase (reversible), EC 2.6.1.42
   Glutamate + (S)-3-Methyl-2-oxopentanoic acid + 0.0598707 prot_G00851 → alpha-Ketoglutarate, 2-Oxoglutarate + H+, proton + L-Isoleucine  (chloroplast)
   Genes: ATCol_0_3G43990
   Rhea 24801, 24802; KEGG R02199; MetaNetX MNXR198610